Fatty Acid Degradation in an organism or community that the file does not name
Subsystem of 1496.3137.PATRIC.KEGGprot.bhi (csbl/cdifficile_diet_interactions), a genome-scale metabolic model of an organism or community that the file does not name. It holds 8 reactions and 17 genes.
The model file names no subsystems; reactions are grouped by the subsystem or pathway that their identifiers have in BiGG, VMH, KEGG or MetaCyc, so a group may be only a fragment of its pathway.
Gene identifiers with a prefix, such as pfu:PF0075, appear to be sequence matches in KEGG and can belong to other species.

reaction | equation | compartment | EC | gene rule | PMID
rxn05871_c: primary_alcohol:NAD+ oxidoreductase | 1-Alcohol + NAD ⇌ RCHO + NADH + H+ | cytosol | 1.1.1.1, 1.1.1.71 | pfu:PF0075 or toc:Toce_0214 or pdc:CDIF630_03250 or pdc:CDIF630_03291 or cdf:CD630_03340 | -
rxn15053_c: Aldehyde:NAD+ oxidoreductase | H2O + NAD + RCHO ⇌ Fatty acid + NADH + 2 H+ | cytosol | 1.2.1.3, 1.2.1.5 | cdc:CD196_2070 | -
rxn31412_c: Butanoyl-CoA:oxygen 2-oxidoreductase | Butyryl-CoA + FAD ⇌ Crotonyl-CoA + FADH2 | cytosol | 1.3.3.6, 1.3.8.1, 1.3.99.- | psyt:DSAG12_01122 or cdf:CD630_10540 or nth:Nther_1881 or ctc:CTC_01387 or fnu:FN1424 or acac:EYQ97_00785 | -
rxn34630_c: Probable Enoyl-Coa Hydratase/Isomerase | H2O + Crotonyl-CoA ⇌ (S)-3-Hydroxybutyryl-CoA | cytosol | 4.2.1.-, 4.2.1.17, 4.2.1.55 | cdc:CD196_0934 or pdc:CDIF630_00919 | -
rxn31441_c: Lauroyl-CoA:(acceptor) 2,3-oxidoreductase | (2E)-Dodecenoyl-CoA + FADH2 → Lauroyl-CoA + FAD | cytosol | 1.3.3.6, 1.3.99.-, 1.3.99.13 | psyt:DSAG12_01122 | -
rxn31439_c: Octanoyl-CoA:oxygen 2-oxidoreductase | (2E)-Octenoyl-CoA + FADH2 → Octanoyl-CoA + FAD | cytosol | 1.3.3.6, 1.3.99.-, 1.3.99.13 | psyt:DSAG12_01122 | -
rxn31451_c: Decanoyl-CoA:(acceptor) 2,3-oxidoreductase | (2E)-Decenoyl-CoA + FADH2 → Decanoyl-CoA + FAD | cytosol | 1.3.3.6, 1.3.99.-, 1.3.99.13 | psyt:DSAG12_01122 | -
rxn31210_c: Acetyl-Coa C-Acyltransferase, Putative / 3-Ketoacyl-Coa Thiolase, Putative | 2 Acetyl-CoA ⇌ Acetoacetyl-CoA + CoA | cytosol | 2.3.1.9 | cdf:CD630_29700 or cdf:CD630_26760 or cdf:CD630_10590 | -

Genes: pfu:PF0075, toc:Toce_0214, pdc:CDIF630_03250, pdc:CDIF630_03291, cdf:CD630_03340, psyt:DSAG12_01122, cdf:CD630_10540, nth:Nther_1881, ctc:CTC_01387, fnu:FN1424, acac:EYQ97_00785, cdf:CD630_29700, cdf:CD630_26760, cdf:CD630_10590, cdc:CD196_0934, pdc:CDIF630_00919, cdc:CD196_2070